PHAs Metabolism in an organism or community that the file does not name
Subsystem of SRR9222458.asm1 (Gibbons-Lab/2021_microbiome_course_data), a genome-scale metabolic model of an organism or community that the file does not name. It holds 70 reactions and 3 genes.
The model file names no subsystems; reactions are grouped by the subsystem or pathway that their identifiers have in BiGG, VMH, KEGG or MetaCyc, so a group may be only a fragment of its pathway.

reaction | equation | compartment | EC | gene rule | PMID
3HAACOAT80: 3 Hydroxyacyl ACPCoA Transacylase | (R)-3-Hydroxyoctanoyl-[acyl-carrier protein] + CoA ⇌ Acyl carrier protein + (R)-Hydroxyoctanoyl-CoA | cytosol | - | - | -
RHACOAE80: R hydroxy acyl CoA thioesterase  C80 | (R)-Hydroxyoctanoyl-CoA + H2O → 3 hydroxyoctanoic acid + CoA + H+ | cytosol | - | - | -
ACSPHAC80: R 3 Hydroxyacid Acyl CoA Synthetase  C80 | 3 hydroxyoctanoic acid + ATP + CoA → (R)-Hydroxyoctanoyl-CoA + AMP + Diphosphate | cytosol | - | k141_136_61 or k141_35_55 | -
RHACOAR80: 3R  3 Hydroxyacyl CoANADP oxidoreductase | 3-Oxooctanoyl-CoA + H+ + NADPH ⇌ (R)-Hydroxyoctanoyl-CoA + NADP+ | cytosol | 1.1.1.36 | k141_95_13 | -
ACSPHAC141: R 3 Hydroxyacid Acyl CoA Synthetase  C141 | 3 hydroxy cis myristol 7 en + ATP + CoA → (R)-3-hydroxy-cis-myristol-7-eoyl-CoA + AMP + Diphosphate | cytosol | - | k141_136_61 or k141_35_55 | -
RHACOAR141d7: R  Hydroxyacyl CoANADP oxidoreductase | 3 oxo 7Z tetradecenyl CoA + H+ + NADPH ⇌ (R)-3-hydroxy-cis-myristol-7-eoyl-CoA + NADP+ | cytosol | - | k141_95_13 | -
ACSPHAC40: R 3 Hydroxyacid Acyl CoA Synthetase  C40 | ATP + (R)-3-Hydroxybutanoate + CoA → (R)-3-Hydroxybutyryl-CoA + AMP + Diphosphate | cytosol | - | k141_136_61 or k141_35_55 | -
ACSPHAC90: R 3 Hydroxyacid Acyl CoA Synthetase  C90 | 3 hydroxynonanoic acid + ATP + CoA → 3 Hydroxynonanoyl CoA + AMP + Diphosphate | cytosol | - | k141_136_61 or k141_35_55 | -
RHACOAR90: 3R  3 Hydroxyacyl CoANADP oxidoreductase | 3 Oxononanoyl CoA + H+ + NADPH ⇌ 3 Hydroxynonanoyl CoA + NADP+ | cytosol | - | k141_95_13 | -
ACSPHACT60: R 3 Hydroxyacid Acyl CoA Synthetase  Acetylthio C60 | 3 Hydroxy 6acetylthiohexanoic acid + ATP + CoA → 3 Hydroxy 6 acetylthiohexanoyl CoA + AMP + Diphosphate | cytosol | - | k141_136_61 or k141_35_55 | -
RHACOART60: R  Hydroxyacyl CoANADP oxidoreductase | 3 Oxo 6 acetylthiohexanoyl CoA + H+ + NADPH ⇌ 3 Hydroxy 6 acetylthiohexanoyl CoA + NADP+ | cytosol | - | k141_95_13 | -
HATBH: 3 Hydroxy 4 Acetylthiobutanoyl CoA Hydrolase | 3 Hydroxy 4 acetylthiobutanyl CoA + H2O → 3 Hydroxy 4 acetylthiobutanoic acid + CoA + H+ | cytosol | - | - | -
RHACOAR100: 3R  3 Hydroxyacyl CoANADP oxidoreductase | 3-Oxodecanoyl-CoA + H+ + NADPH ⇌ (R)-Hydroxydecanoyl-CoA + NADP+ | cytosol | 1.1.1.36 | k141_95_13 | -
RHACOAE100: R hydroxy acyl CoA thioesterase  C100 | (R)-Hydroxydecanoyl-CoA + H2O → 3 hydroxydecanoic acid + CoA + H+ | cytosol | - | - | -
ACSPHAC100: R 3 Hydroxyacid Acyl CoA Synthetase  C100 | 3 hydroxydecanoic acid + ATP + CoA → (R)-Hydroxydecanoyl-CoA + AMP + Diphosphate | cytosol | - | k141_136_61 or k141_35_55 | -
RHACOAR101: 3R  3 Hydroxyacyl CoANADP oxidoreductase | 3 oxo 4Z decenoyl CoA + H+ + NADPH ⇌ 3 Hydroxy 4Z decenoyl CoA + NADP+ | cytosol | - | k141_95_13 | -
RECOAH26: 3 hydroxyacyl Coa dehydratase   R  3 hydroxy  4Z  decenyl CoA | 3 Hydroxy 4Z decenoyl CoA ⇌ 2 trans 4 cis decadienoyl CoA + H2O | cytosol | - | - | -
RHACOAEP101: R hydroxy phenyl acyl CoA thioesterase  C101 | 3 Hydroxy 4Z decenoyl CoA + H2O → 3 Hydroxy 4Z decenic acid + CoA + H+ | cytosol | - | - | -
ACSPHAC101: R 3 Hydroxyacid Acyl CoA Synthetase  C101 | 3 Hydroxy 4Z decenic acid + ATP + CoA → 3 Hydroxy 4Z decenoyl CoA + AMP + Diphosphate | cytosol | - | k141_136_61 or k141_35_55 | -
RHACOAR120: R  Hydroxyacyl CoANADP oxidoreductase | 3-Oxododecanoyl-CoA + H+ + NADPH ⇌ (R)-3-Hydroxydodecanoyl-CoA + NADP+ | cytosol | - | k141_95_13 | -
RHACOAE120: R hydroxy acyl CoA thioesterase  C120 | (R)-3-Hydroxydodecanoyl-CoA + H2O → 3 Hydroxydodecanoic acid + CoA + H+ | cytosol | - | - | -
ACSPHAC120: R 3 Hydroxyacid Acyl CoA Synthetase  C120 | 3 Hydroxydodecanoic acid + ATP + CoA → (R)-3-Hydroxydodecanoyl-CoA + AMP + Diphosphate | cytosol | - | k141_136_61 or k141_35_55 | -
RHACOAR121d5: R  Hydroxyacyl CoANADP oxidoreductase | 3 oxo 5Z dodedecenyl CoA + H+ + NADPH ⇌ (R)-Hydroxydodecanoyl-5-en-CoA + NADP+ | cytosol | - | k141_95_13 | -
RHACOAE121: R hydroxy acyl CoA thioesterase  C121 | (R)-Hydroxydodecanoyl-5-en-CoA + H2O → 3 Hydroxydodecanoic 5 en acid + CoA + H+ | cytosol | - | - | -
ACSPHAC121: R 3 Hydroxyacid Acyl CoA Synthetase  C121 | 3 Hydroxydodecanoic 5 en acid + ATP + CoA → (R)-Hydroxydodecanoyl-5-en-CoA + AMP + Diphosphate | cytosol | - | k141_136_61 or k141_35_55 | -
RHACOAR121d6: R  Hydroxyacyl CoANADP oxidoreductase | 3 oxo 6Z dodedecenyl CoA + H+ + NADPH ⇌ 3 hydroxy 6Z dodedecenyl CoA + NADP+ | cytosol | - | k141_95_13 | -
RHACOAE121d6: R hydroxy acyl CoA thioesterase  C121d6 | 3 hydroxy 6Z dodedecenyl CoA + H2O → 3 Hydroxydodecanoic 6 en acid + CoA + H+ | cytosol | - | - | -
ACSPHAC121d6: R 3 Hydroxyacid Acyl CoA Synthetase  C121d6 | 3 Hydroxydodecanoic 6 en acid + ATP + CoA → 3 hydroxy 6Z dodedecenyl CoA + AMP + Diphosphate | cytosol | - | k141_136_61 or k141_35_55 | -
RHACOAR140: 3R  3 Hydroxyacyl CoANADP oxidoreductase | 3-Oxotetradecanoyl-CoA + H+ + NADPH ⇌ (R)-3-hydroxytetradecanoyl-coa + NADP+ | cytosol | 1.1.1.36 | k141_95_13 | -
RHACOAE140: R hydroxy acyl CoA thioesterase  C140 | (R)-3-hydroxytetradecanoyl-coa + H2O → 3 Hydroxytetradecanoic acid + CoA + H+ | cytosol | - | - | -
ACSPHAC140: R 3 Hydroxyacid Acyl CoA Synthetase  C140 | 3 Hydroxytetradecanoic acid + ATP + CoA → (R)-3-hydroxytetradecanoyl-coa + AMP + Diphosphate | cytosol | - | k141_136_61 or k141_35_55 | -
RHACOAR141d5: R  Hydroxyacyl CoANADP oxidoreductase | 3 oxo 5Z tetradecenyl CoA + H+ + NADPH ⇌ 3 hydroxy 5Z tetradecenyl CoA + NADP+ | cytosol | - | k141_95_13 | -
RHACOAE141d5: R hydroxy acyl CoA thioesterase  C141 | 3 hydroxy 5Z tetradecenyl CoA + H2O → 3 hydroxy 5Z tetradecenic acid + CoA + H+ | cytosol | - | - | -
ACSPHAC141d5: R 3 Hydroxyacid Acyl CoA Synthetase  C141 | 3 hydroxy 5Z tetradecenic acid + ATP + CoA → 3 hydroxy 5Z tetradecenyl CoA + AMP + Diphosphate | cytosol | - | k141_136_61 or k141_35_55 | -
RHACOAR142: R  Hydroxyacyl CoANADP oxidoreductase | 3 oxo 5Z 8Z tetradec dienyl CoA + H+ + NADPH ⇌ 3 hydroxy 5Z 8Z tetradecedienyl CoA + NADP+ | cytosol | - | k141_95_13 | -
RHACOAE142: R hydroxy acyl CoA thioesterase  C142 | 3 hydroxy 5Z 8Z tetradecedienyl CoA + H2O → 3 hydroxy 5Z 8Z tetradecedienic acid + CoA + H+ | cytosol | - | - | -
ACSPHAC142: R 3 Hydroxyacid Acyl CoA Synthetase  C142 | 3 hydroxy 5Z 8Z tetradecedienic acid + ATP + CoA → 3 hydroxy 5Z 8Z tetradecedienyl CoA + AMP + Diphosphate | cytosol | - | k141_136_61 or k141_35_55 | -
RHACOAR60: 3R  3 Hydroxyacyl CoANADP oxidoreductase | 3-Oxohexanoyl-CoA + H+ + NADPH ⇌ (R)-Hydroxyhexanoyl-CoA + NADP+ | cytosol | 1.1.1.36 | k141_95_13 | -
RHACOAE60: R hydroxy acyl CoA thioesterase  C60 | (R)-Hydroxyhexanoyl-CoA + H2O → 3 hydroxyhexanoic acid + CoA + H+ | cytosol | - | - | -
ACSPHAC60: R 3 Hydroxyacid Acyl CoA Synthetase  C60 | 3 hydroxyhexanoic acid + ATP + CoA → (R)-Hydroxyhexanoyl-CoA + AMP + Diphosphate | cytosol | - | k141_136_61 or k141_35_55 | -
RHACOAR70: 3R  3 Hydroxyacyl CoANADP oxidoreductase | 3 oxoheptanoyl CoA + H+ + NADPH ⇌ 3 Hydroxyheptanoyl CoA + NADP+ | cytosol | - | k141_95_13 | -
RHACOAE70: R hydroxy acyl CoA thioesterase  C70 | 3 Hydroxyheptanoyl CoA + H2O → 3 hydroxyheptanoic acid + CoA + H+ | cytosol | - | - | -
ACSPHAC70: R 3 Hydroxyacid Acyl CoA Synthetase  C70 | 3 hydroxyheptanoic acid + ATP + CoA → 3 Hydroxyheptanoyl CoA + AMP + Diphosphate | cytosol | - | k141_136_61 or k141_35_55 | -
RHACOARP100: R  Hydroxyacyl CoANADP oxidoreductase | 3 Oxophenyldecanoyl CoA + H+ + NADPH ⇌ 3 Hydroxyphenyldecanoyl CoA + NADP+ | cytosol | - | k141_95_13 | -
RHACOAEP100: R hydroxy phenyl acyl CoA thioesterase  Phenyl C100 | 3 Hydroxyphenyldecanoyl CoA + H2O → 3 Hydroxy 10 phenyldecanoic acid + CoA + H+ | cytosol | - | - | -
ACSPHACP100: R 3 Hydroxyacid Acyl CoA Synthetase  Phenyl C100 | 3 Hydroxy 10 phenyldecanoic acid + ATP + CoA → 3 Hydroxyphenyldecanoyl CoA + AMP + Diphosphate | cytosol | - | k141_136_61 or k141_35_55 | -
RHACOARP40: R  Hydroxyacyl CoANADP oxidoreductase | 3 Oxophenylbutanoyl CoA + H+ + NADPH ⇌ 3 Hydroxyphenylbutanoyl CoA + NADP+ | cytosol | - | k141_95_13 | -
RHACOAEP40: R hydroxy phenyl acyl CoA thioesterase  Phenyl C40 | 3 Hydroxyphenylbutanoyl CoA + H2O → 3 Hydroxyphenylbutanoic acid + CoA + H+ | cytosol | - | - | -
ACSPHACP40: R 3 Hydroxyacid Acyl CoA Synthetase  Phenyl C40 | 3 Hydroxyphenylbutanoic acid + ATP + CoA → 3 Hydroxyphenylbutanoyl CoA + AMP + Diphosphate | cytosol | - | k141_136_61 or k141_35_55 | -
RHACOARP50: R  Hydroxyacyl CoANADP oxidoreductase | 3 Oxophenylpentanoyl CoA + H+ + NADPH ⇌ 3 Hydroxyphenylpentanoyl CoA + NADP+ | cytosol | - | k141_95_13 | -
RHACOAEP50: R hydroxy phenyl acyl CoA thioesterase  Phenyl C50 | 3 Hydroxyphenylpentanoyl CoA + H2O → 3 Hydroxy 5 phenylpentanoic acic + CoA + H+ | cytosol | - | - | -
ACSPHACP50: R 3 Hydroxyacid Acyl CoA Synthetase  Phenyl C50 | 3 Hydroxy 5 phenylpentanoic acic + ATP + CoA → 3 Hydroxyphenylpentanoyl CoA + AMP + Diphosphate | cytosol | - | k141_136_61 or k141_35_55 | -
RHACOARP60: R  Hydroxyacyl CoANADP oxidoreductase | 3 Oxophenylhexanoyl CoA + H+ + NADPH ⇌ 3 Hydroxyphenylhexanoyl CoA + NADP+ | cytosol | - | k141_95_13 | -
RHACOAEP60: R hydroxy phenyl acyl CoA thioesterase  Phenyl C60 | 3 Hydroxyphenylhexanoyl CoA + H2O → 3 Hydroxy 6 phenylhexanoic acid + CoA + H+ | cytosol | - | - | -
ACSPHACP60: R 3 Hydroxyacid Acyl CoA Synthetase  Phenyl C60 | 3 Hydroxy 6 phenylhexanoic acid + ATP + CoA → 3 Hydroxyphenylhexanoyl CoA + AMP + Diphosphate | cytosol | - | k141_136_61 or k141_35_55 | -
RHACOARP70: R  Hydroxyacyl CoANADP oxidoreductase | 3 Oxophenylheptanoyl CoA + H+ + NADPH ⇌ 3 Hydroxyphenylheptanoyl CoA + NADP+ | cytosol | - | k141_95_13 | -
RHACOAEP70: R hydroxy phenyl acyl CoA thioesterase  Phenyl C70 | 3 Hydroxyphenylheptanoyl CoA + H2O → 3 Hydroxy 7 phenylheptanoic acid + CoA + H+ | cytosol | - | - | -
ACSPHACP70: R 3 Hydroxyacid Acyl CoA Synthetase  Phenyl C70 | 3 Hydroxy 7 phenylheptanoic acid + ATP + CoA → 3 Hydroxyphenylheptanoyl CoA + AMP + Diphosphate | cytosol | - | k141_136_61 or k141_35_55 | -
RHACOARP80: R  Hydroxyacyl CoANADP oxidoreductase | 3 Oxophenyloctanoyl CoA + H+ + NADPH ⇌ 3 Hydroxyphenyloctanoyl CoA + NADP+ | cytosol | - | k141_95_13 | -
RHACOAEP80: R hydroxy phenyl acyl CoA thioesterase  Phenyl C80 | 3 Hydroxyphenyloctanoyl CoA + H2O → 3 Hydroxy 8 phenyloctanoic acid + CoA + H+ | cytosol | - | - | -
ACSPHACP80: R 3 Hydroxyacid Acyl CoA Synthetase  Phenyl C80 | 3 Hydroxy 8 phenyloctanoic acid + ATP + CoA → 3 Hydroxyphenyloctanoyl CoA + AMP + Diphosphate | cytosol | - | k141_136_61 or k141_35_55 | -
RHACOARP90: R  Hydroxyacyl CoANADP oxidoreductase | 3 Oxophenylnonanoyl CoA + H+ + NADPH ⇌ 3 Hydroxyphenylnonanoyl CoA + NADP+ | cytosol | - | k141_95_13 | -
RHACOAEP90: R hydroxy phenyl acyl CoA thioesterase  Phenyl C90 | 3 Hydroxyphenylnonanoyl CoA + H2O → 3 Hydroxy 9 phenylnonanoic acid + CoA + H+ | cytosol | - | - | -
ACSPHACP90: R 3 Hydroxyacid Acyl CoA Synthetase  Phenyl C90 | 3 Hydroxy 9 phenylnonanoic acid + ATP + CoA → 3 Hydroxyphenylnonanoyl CoA + AMP + Diphosphate | cytosol | - | k141_136_61 or k141_35_55 | -
ACSPHAC160: R 3 Hydroxyacid Acyl CoA Synthetase  C160 | 3 Hydroxyhexadecanoic acid + ATP + CoA → 3 Hydroxyhexadecanoyl CoA + AMP + Diphosphate | cytosol | - | k141_136_61 or k141_35_55 | -
RHACOAE160: R hydroxy acyl CoA thioesterase  C160 | 3 Hydroxyhexadecanoyl CoA + H2O → 3 Hydroxyhexadecanoic acid + CoA + H+ | cytosol | - | - | -
ACSPHAC50: R 3 Hydroxyacid Acyl CoA Synthetase  C50 | 3 Hydroxypentanoic acid + ATP + CoA → 3 Hydroxpypentoyl CoA + AMP + Diphosphate | cytosol | - | k141_136_61 or k141_35_55 | -
RHACOAE50: R hydroxy acyl CoA thioesterase  C50 | 3 Hydroxpypentoyl CoA + H2O → 3 Hydroxypentanoic acid + CoA + H+ | cytosol | - | - | -
ACSPHACT40: R 3 Hydroxyacid Acyl CoA Synthetase  Acetylthio C40 | 3 Hydroxy 4 acetylthiobutanoic acid + ATP + CoA → 3 Hydroxy 4 acetylthiobutanyl CoA + AMP + Diphosphate | cytosol | - | k141_136_61 or k141_35_55 | -
RHACOAET40: R hydroxy acetylthio acyl CoA thioesterase  Acetylthio C40 | 3 Hydroxy 4 acetylthiobutanyl CoA + H2O → 3 Hydroxy 4 acetylthiobutanoic acid + CoA + H+ | cytosol | - | - | -